MegaModel for ASV00362;seqs=60408;samples=206 from 1 members (ModelSEED/MicrobiomeNotebooks): Methionine and cysteine metabolism
Organism: an organism or community that the file does not name
6 reactions and 9 genes.
The model file names no subsystems; reactions are grouped by the subsystem or pathway that their identifiers have in BiGG, VMH, KEGG or MetaCyc, so a group may be only a fragment of its pathway.

- S-Adenosyl-L-homocysteine + Water <-> Adenosine + L-homocysteine in the cytosol. Adenosylhomocysteinase (EC 3.3.1.1), encoded by Guyana_massiliensis_LF_3.RAST.CDS.1823. MetaNetX MNXR578.
- 5-Methyltetrahydrofolate + L-homocysteine <-> proton + L-methionine + 5,6,7,8-Tetrahydrofolate in the cytosol. 5-MethyltetrahydrofolateL-homocysteine S-methyltransferase (EC 2.1.1.13), encoded by Guyana_massiliensis_LF_3.RAST.CDS.2414 or Guyana_massiliensis_LF_3.RAST.CDS.1861 or Guyana_massiliensis_LF_3.RAST.CDS.1860. MetaNetX MNXR3495.
- L-Methionine Sulfoxide + Reduced thioredoxin <-> Water + L-methionine + Oxidized thioredoxin in the cytosol. L-methionine-S-oxide reductase, reversible (EC 1.8.4.13, 1.8.4.14), encoded by Guyana_massiliensis_LF_3.RAST.CDS.939. MetaNetX MNXR83306.
- O-Acetyl-L-serine + Reduced thioredoxin + thiosulfate(2-) <-> Acetate + L-cysteine + proton + Sulfite + Oxidized thioredoxin in the cytosol. cysteine synthase (Thiosulfate) (EC 2.5.1.47), encoded by Guyana_massiliensis_LF_3.RAST.CDS.224 or Guyana_massiliensis_LF_3.RAST.CDS.170. MetaNetX MNXR82091.
- S-Adenosyl-L-homocysteine + Water <-> S-Ribosyl-L-homocysteine + Adenine in the cytosol. S-adenosylhomocysteine nucleosidase reversible (EC 3.2.2.9), encoded by Guyana_massiliensis_LF_3.RAST.CDS.1471 and Guyana_massiliensis_LF_3.RAST.CDS.1471. MetaNetX MNXR579.
- Acetyl-CoA + L-serine -> O-Acetyl-L-serine + Coenzyme A in the cytosol. Serine acetyltransferase (EC 2.3.1.30), encoded by Guyana_massiliensis_LF_3.RAST.CDS.223. MetaNetX MNXR4808.